640132.3 (emmamglass/ProbioticsAndWomensHealth): Glutathione metabolism
Organism: Segniliparus rotundus DSM 44985
11 reactions and 15 genes.
The model file names no subsystems; reactions are grouped by the subsystem or pathway that their identifiers have in BiGG, VMH, KEGG or MetaCyc, so a group may be only a fragment of its pathway.
The model names genes by KEGG entries, such as btr:BT_2082. These are probably homologs, not this organism's own genes.

- NADP + Isocitrate => NADPH + CO2 + 2-Oxoglutarate in the cytosol. Isocitrate Dehydrogenase (Nadp+) (EC 1.1.1.42), encoded by btr:BT_2082 or srt:Srot_1886 or srt:Srot_1311.
- Cadaverine + S-Adenosylmethioninamine <=> Aminopropylcadaverine + H+ + 5-Methylthioadenosine in the cytosol. S-adenosylmethioninamine:cadaverine 3-aminopropyltransferase (EC 2.5.1.16), encoded by srt:Srot_2176.
- R-S-Glutathione + H2O <=> R-S-Cysteinylglycine + L-Glutamate in the cytosol. (5-Glutamyl)-peptide:amino-acid 5-glutamyltransferase (EC 2.3.2.2), encoded by srt:Srot_0608.
- ATP + L-Glutamate + L-Cysteine => gamma-Glutamylcysteine + ADP + Phosphate + H+ in the cytosol. Gamma-Glutamylcysteine Synthetase (EC 6.3.2.2), encoded by rav:AAT18_12605 or actn:L083_6429 or srt:Srot_0825 or fal:FRAAL4489.
- H2O + GSH <=> L-Glutamate + Cys-Gly in the cytosol. Glutathione Gamma-Glutamylaminopeptidase (EC 2.3.2.2, 3.4.19.13), encoded by srt:Srot_0608.
- Cys-Gly + H2O <=> L-Cysteine + Glycine in the cytosol. L-cysteinylglycine dipeptidase (EC 3.4.11.1, 3.4.11.2, 3.4.11.23), encoded by srt:Srot_2096 or srt:Srot_1902 or spib:G8759_11630 or mym:A176_006362.
- R-S-Cysteinylglycine + H2O <=> R-S-Alanine + Glycine in the cytosol. Cytosol Aminopeptidase (EC 3.4.11.1, 3.4.11.2, 3.4.11.23), encoded by srt:Srot_2096 or srt:Srot_1902 or spib:G8759_11630 or mym:A176_006362.
- L-Amino acid + GSH <=> (5-L-Glutamyl)-L-amino acid + Cys-Gly in the cytosol. Glutathione:L-Amino-Acid 5-Glutamyltransferase (EC 2.3.2.2), encoded by srt:Srot_0608.
- GSH + Spermidine + ATP => Glutathionylspermidine + ADP + Phosphate + H+ in the cytosol. gamma-L-Glutamyl-L-cysteinyl-glycine:spermidine ligase (ADP-forming) (EC 6.3.1.8, 6.3.1.9), encoded by ncu:F0U83_13140.
- H2O + Glutathionylspermidine <=> GSH + Spermidine in the cytosol. gamma-L-Glutamyl-L-cysteinyl-glycine:spermidine amidase (EC 3.5.1.-, 3.5.1.78), encoded by ncu:F0U83_13140.
- H2O2 + 2 GSH => 2 H2O + Oxidized glutathione in the cytosol. GLUTATHIONE PEROXIDASE 6 (EC 1.11.1.9), encoded by srt:Srot_0192.